BF_SR (itsamit/BovineGut): Reactions with no subsystem (part 3 of 5)
Organism: an organism or community that the file does not name
739 reactions and 458 genes.

332. heptosyltransferase IV (LPS core synthesis) (rxn08713_c0sr)
   glucosyl-glucosyl-galactosyl-glucosyl-inner core oligosaccharide lipid A + ADP-L-glycero-D-manno-heptose => core oligosaccharide lipid A + ADP  (c0sr)
   Genes: unknown gene

333. citrate hydroxymutase (rxn00973_c0sr), EC 4.2.1.3
   Citrate <=> Isocitrate  (c0sr)

334. cpd10515[b] exchange (EX_cpd10515_b)
   <=> Fe2+  (extracellular space)

335. cob(II)yrinic acid-a,c-diamide:FMN oxidoreductase (rxn03533_c0sr), EC 1.16.8.1
   FMN + 2 H+ + 2 Cob(II)yrinate diamide <=> FMNH2 + 2 Cob(I)yrinate diamide  (c0sr)

336. cpd00528[b] exchange (EX_cpd00528_b)
   <=> N2  (extracellular space)

337. cpd11746[b] exchange (EX_cpd11746_b)
   <=> Cellulose  (extracellular space)

338. cellulosebreakdown1 (rxn_Endglu_c0sr)
   Cellulose + H2O => Cellodextrin  (extracellular space)
   Genes: celZ

339. cellulosebreakdown2 (rxn_Exoglu_c0sr)
   Cellodextrin + H2O => 2 CELB  (extracellular space)
   Genes: celY

340. cellulosebreakdown3 (rxn_bglu_c0sr)
   CELB + H2O => 2 D-Glucose  (extracellular space)
   Genes: bglB

341. cellulosebreakdown3 (rxn_bglu_c0bf)
   CELB + H2O => 2 D-Glucose  (extracellular space)
   Genes: bglB

342. cellulosebreakdown2 (rxn_Exoglu_c0bf)
   Cellodextrin + H2O => 2 CELB  (extracellular space)
   Genes: celY

343. EX_cpd08636_b
   4-5-dihydroxy-2-3-pentanedione =>  (cytosol) Closed in the default model.

344. EX_cpd11585_b
   L-alanylglycine =>  (extracellular space) Closed in the default model.

345. EX_cpd11582_b
   ala-L-Thr-L =>  (extracellular space) Closed in the default model.

346. EX_cpd11586_b
   ala-L-glu-L =>  (extracellular space) Closed in the default model.

347. EX_cpd01017_b
   Cys-Gly =>  (extracellular space) Closed in the default model.

348. EX_cpd11591_b
   Gly-Met =>  (extracellular space) Closed in the default model.

349. EX_cpd11593_b
   ala-L-asp-L =>  (extracellular space) Closed in the default model.

350. EX_cpd15605_b
   Gly-Phe =>  (extracellular space) Closed in the default model.

351. EX_cpd15603_b
   Gly-Cys =>  (extracellular space) Closed in the default model.

352. EX_cpd11580_b
   Gly-Gln =>  (extracellular space) Closed in the default model.

353. EX_cpd00220_b
   Riboflavin =>  (extracellular space) Closed in the default model.

354. EX_cpd01262_b
   Amylotriose =>  (extracellular space) Closed in the default model.

355. EX_cpd01242_b
   Thyminose =>  (extracellular space) Closed in the default model.

356. EX_cpd01048_b
   Arsenate =>  (extracellular space) Closed in the default model.

357. EX_cpd15606_b
   Gly-Tyr =>  (extracellular space) Closed in the default model.

358. EX_cpd11583_b
   Ala-Leu =>  (extracellular space) Closed in the default model.

359. EX_cpd11589_b
   gly-asp-L =>  (extracellular space) Closed in the default model.

360. EX_cpd00105_b
   D-Ribose =>  (extracellular space) Closed in the default model.

361. EX_cpd11588_b
   gly-pro-L =>  (extracellular space) Closed in the default model.

362. EX_cpd01329_b
   Maltohexaose =>  (extracellular space) Closed in the default model.

363. EX_cpd15604_b
   Gly-Leu =>  (extracellular space) Closed in the default model.

364. EX_cpd11592_b
   gly-glu-L =>  (extracellular space) Closed in the default model.

365. EX_cpd11587_b
   Ala-Gln =>  (extracellular space) Closed in the default model.

366. EX_cpd04098_b
   Arsenite =>  (extracellular space) Closed in the default model.

367. EX_cpd11590_b
   met-L-ala-L =>  (extracellular space) Closed in the default model.

368. EX_cpd11581_b
   gly-asn-L =>  (extracellular space) Closed in the default model.

369. EX_cpd11584_b
   Ala-His =>  (extracellular space) Closed in the default model.

370. EX_cpd00516_b
   meso-2,6-Diaminopimelate =>  (extracellular space) Closed in the default model.

371. N-Acyl-L-aspartate amidohydrolase (rxn00390_c0bf), EC 3.5.1.15
   H2O + N-Acyl-L-aspartate <=> L-Aspartate + Carboxylic acid  (c0bf)
   Genes: fig|6666666.1032887.peg.434

372. aminopeptidase (rxn12637_c0bf), EC 3.4.13.18
   gly-asp-L + H2O <=> Glycine + L-Aspartate  (c0bf)
   Genes: fig|6666666.1032887.peg.2852 or fig|6666666.1032887.peg.2639

373. Gly-Phe aminopeptidase (rxn12846_c0bf), EC 3.4.11.2
   Gly-Phe + H2O <=> L-Phenylalanine + Glycine  (c0bf)
   Genes: fig|6666666.1032887.peg.2852 or fig|6666666.1032887.peg.2639

374. aminopeptidase (rxn12641_c0bf), EC 3.4.13.18
   H2O + L-alanylglycine <=> L-Alanine + Glycine  (c0bf)
   Genes: fig|6666666.1032887.peg.2852 or fig|6666666.1032887.peg.2639

375. Gly-Try aminopeptidase (rxn12847_c0bf), EC 3.4.11.2
   Gly-Tyr + H2O <=> L-Tyrosine + Glycine  (c0bf)
   Genes: fig|6666666.1032887.peg.2639 or fig|6666666.1032887.peg.2852

376. aminopeptidase (rxn12646_c0bf), EC 3.4.13.18
   Gly-Gln + H2O <=> Glycine + L-Glutamine  (c0bf)
   Genes: fig|6666666.1032887.peg.2852 or fig|6666666.1032887.peg.2639

377. Gly-Cys aminopeptidase (rxn12844_c0bf), EC 3.4.11.2
   Gly-Cys + H2O <=> Glycine + L-Cysteine  (c0bf)
   Genes: fig|6666666.1032887.peg.2639 or fig|6666666.1032887.peg.2852

378. methionyl aminopeptidase (rxn12634_c0bf)
   gly-glu-L + H2O <=> L-Glutamate + Glycine  (c0bf)
   Genes: fig|6666666.1032887.peg.2639 or fig|6666666.1032887.peg.2852

379. 10-Formyltetrahydrofolate:L-glutamate ligase (ADP-forming) (rxn01210_c0bf), EC 6.3.2.12, 6.3.2.17
   10-Formyltetrahydrofolate + ATP + L-Glutamate => 10-Formyl-THF-L-glutamate + ADP + Phosphate + H+  (c0bf)
   Genes: (fig|6666666.1032887.peg.2711 or fig|6666666.1032887.peg.1982) and (fig|6666666.1032887.peg.2711 or fig|6666666.1032887.peg.1982)

380. methionyl aminopeptidase (rxn12640_c0bf)
   H2O + ala-L-glu-L <=> L-Glutamate + L-Alanine  (c0bf)
   Genes: fig|6666666.1032887.peg.2852 or fig|6666666.1032887.peg.2639

381. 4-Hydroxy-L-glutamate:2-oxoglutarate aminotransferase (rxn02339_c0bf), EC 2.6.1.23
   4-Hydroxy-L-glutamate + 2-Oxoglutarate <=> 4-Hydroxy-2-oxoglutarate + L-Glutamate  (c0bf)
   Genes: fig|6666666.1032887.peg.4031 or fig|6666666.1032887.peg.812

382. ATP:L-glutamate 1-phosphotransferase (rxn00181_c0bf), EC 2.7.2.13
   ATP + L-Glutamate + H+ <=> L-Glutamyl 1-phosphate + ADP  (c0bf)
   Genes: fig|6666666.1032887.peg.3740

383. GramPositiveBiomass auto biomass (bio1bf)
   Protein biosynthesis + 0.261005 L-Glutamine + 0.00793966 K+ + 0.00793966 FAD + 0.216753 L-Serine + 0.307716 L-Valine + 0.00793966 S-Adenosyl-L-methionine + 0.00180606 Isoheptadecanoyllipoteichoic acid (n=24), linked, N-acetyl-D-glucosamine + 0.00180606 Anteisoheptadecanoyllipoteichoic acid (n=24), linked, N-acetyl-D-glucosamine + 0.00180606 Anteisoheptadecanoyllipoteichoic acid (n=24), linked, glucose substituted + 0.00180606 Isoheptadecanoyllipoteichoic acid (n=24), linked, unsubstituted + 41.257 H+ + 0.0819482 L-Histidine + 0.00180606 Bactoprenyl diphosphate + 0.193398 L-Arginine + 0.00793966 Cl- + 0.0261242 CTP + 0.00793966 Mn2+ + 0.00793966 NADP + 0.00793966 Putrescine + 0.00793966 10-Formyltetrahydrofolate + 0.148326 L-Asparagine + 0.00793966 Zn2+ + 0.270429 L-Isoleucine + 0.00793966 Cu2+ + 0.00858713 Isoheptadecanoylcardiolipin (B. subtilis) + 0.0424026 GTP + 0.00793966 NAD + 0.00180606 Isoheptadecanoyllipoteichoic acid (n=24), linked, D-alanine substituted + 0.161028 L-Proline + 0.00180606 Stearoyllipoteichoic acid (n=24), linked, N-acetyl-D-glucosamine + 0.00858713 Diisoheptadecanoylphosphatidylglycerol + 0.34746 L-Leucine + 0.00858713 Anteisoheptadecanoylcardiolipin (B. subtilis) + 0.00858713 Phosphatidylglycerol dioctadecanoyl + 0.0134367 dCTP + 0.00858713 phosphatidylethanolamine dioctadecanoyl + 0.00180606 tcam + 0.323695 L-Lysine + 0.0544956 L-Tryptophan + 0.00180606 Stearoyllipoteichoic acid (n=24), linked, glucose substituted + 0.00793966 GSH + 0.0134367 TTP + 0.00793966 5-Methyltetrahydrofolate + 0.056954 L-Cysteine + 0.00793966 Ubiquinone-8 + 0.00858713 Dianteisoheptadecanoylphosphatidylethanolamine + 0.00793966 Pyridoxal phosphate + 0.00793966 Ca2+ + 0.00858713 Stearoylcardiolipin (B. subtilis) + 0.267561 L-Alanine + 0.00180606 Stearoyllipoteichoic acid (n=24), linked, D-alanine substituted + 0.00180606 glycerol teichoic acid (n=45), linked, unsubstituted + 0.00180606 Anteisoheptadecanoyllipoteichoic acid (n=24), linked, unsubstituted + 0.00793966 CoA + 0.0282247 UTP + 0.00180606 Stearoyllipoteichoic acid (n=24), linked, unsubstituted + 41.2914 ATP + 0.00793966 Fe2+ + 0.00793966 Riboflavin + 0.00858713 Dianteisoheptadecanoylphosphatidylglycerol + 0.00793966 ACP + 0.0134367 dATP + 0.00180606 Isoheptadecanoyllipoteichoic acid (n=24), linked, glucose substituted + 0.186842 L-Threonine + 0.0134367 dGTP + 0.00180606 glycerol teichoic acid (n=45), linked, D-ala substituted + 0.00858713 Diisoheptadecanoylphosphatidylethanolamine + 0.00180606 glycerol teichoic acid (n=45), linked, glucose substituted + 0.00793966 Calomide + 0.00793966 fe3 + DNA replication + 0.00793966 Sulfate + 0.00793966 Co2+ + RNA transcription + 0.00180606 Anteisoheptadecanoyllipoteichoic acid (n=24), linked, D-alanine substituted + 0.00793966 Mg + 0.00180606 Peptidoglycan polymer (n subunits) + 0.00793966 Siroheme + 0.261005 L-Glutamate => Biomass + 0.00793966 Cobinamide + 41.2491 Phosphate + 41.257 ADP + 0.00722423 Peptidoglycan polymer (n-1 subunits) + 0.184893 PPi + 45.354 H2O + 0.00793966 apo-ACP + 0.00793966 Dimethylbenzimidazole  (c0bf)

384. Teichoic acid (glucose substituted) export (rxn10195_c0bf), EC 3.6.3.40
   Prenol-45n teichoic acid-glucose substituted + Peptidoglycan polymer (n-1 subunits) <=> glycerol teichoic acid (n=45), linked, glucose substituted + H+ + Undecaprenylphosphate  (c0bf)
   Genes: (fig|6666666.1032887.peg.2778 or fig|6666666.1032887.peg.3560) and (fig|6666666.1032887.peg.2779)

385. Teichoic acid (unsubstituted) export (rxn10194_c0bf), EC 3.6.3.40
   Prenol-45n teichoic acid + Peptidoglycan polymer (n-1 subunits) <=> glycerol teichoic acid (n=45), linked, unsubstituted + H+ + Undecaprenylphosphate  (c0bf)
   Genes: (fig|6666666.1032887.peg.2778 or fig|6666666.1032887.peg.3560) and (fig|6666666.1032887.peg.2779)

386. Teichoic acid (D-alanine substituted) export (rxn10196_c0bf), EC 3.6.3.40
   Prenol-45n teichoic acid-alanine substituted + Peptidoglycan polymer (n-1 subunits) <=> glycerol teichoic acid (n=45), linked, D-ala substituted + H+ + Undecaprenylphosphate  (c0bf)
   Genes: (fig|6666666.1032887.peg.2778 or fig|6666666.1032887.peg.3560) and (fig|6666666.1032887.peg.2779)

387. Peptidoglycan subunit synthesis (rxn10199_c0bf)
   Undecaprenyl-diphospho-N-acetylmuramoyl--N-acetylglucosamine-L-ala-D-glu-meso-2-6-diaminopimeloyl-D-ala-D-ala + Peptidoglycan polymer (n-1 subunits) <=> Peptidoglycan polymer (n subunits) + Bactoprenyl diphosphate  (c0bf)
   Genes: fig|6666666.1032887.peg.3945

388. methionyl aminopeptidase (rxn12644_c0bf)
   H2O + ala-L-Thr-L <=> L-Threonine + L-Alanine  (c0bf)
   Genes: fig|6666666.1032887.peg.2639 or fig|6666666.1032887.peg.2852

389. aminopeptidase (rxn12639_c0bf), EC 3.4.13.18
   Ala-Gln + H2O <=> L-Alanine + L-Glutamine  (c0bf)
   Genes: fig|6666666.1032887.peg.2852 or fig|6666666.1032887.peg.2639

390. aminopeptidase (rxn12633_c0bf), EC 3.4.13.18
   H2O + ala-L-asp-L <=> L-Alanine + L-Aspartate  (c0bf)
   Genes: fig|6666666.1032887.peg.2852 or fig|6666666.1032887.peg.2639

391. aminopeptidase (rxn12642_c0bf), EC 3.4.13.18
   Ala-His + H2O <=> L-Alanine + L-Histidine  (c0bf)
   Genes: fig|6666666.1032887.peg.2639 or fig|6666666.1032887.peg.2852

392. L-Histidinol:NAD+ oxidoreductase (rxn00859_c0bf), EC 1.1.1.23
   H2O + 2 NAD + L-Histidinol <=> 2 NADH + 3 H+ + L-Histidine  (c0bf)
   Genes: fig|6666666.1032887.peg.2287

393. Gly-Leu aminopeptidase (rxn12845_c0bf), EC 3.4.11.2
   Gly-Leu + H2O <=> Glycine + L-Leucine  (c0bf)
   Genes: fig|6666666.1032887.peg.2852 or fig|6666666.1032887.peg.2639

394. aminopeptidase (rxn12635_c0bf), EC 3.4.13.18
   H2O + Gly-Met <=> Glycine + L-Methionine  (c0bf)
   Genes: fig|6666666.1032887.peg.2852 or fig|6666666.1032887.peg.2639

395. Glycodeoxycholate amidohydrolase (rxn03094_c0bf), EC 3.5.1.24
   Glycodeoxycholate + H2O <=> Glycine + Deoxycholate  (c0bf)
   Genes: fig|6666666.1032887.peg.2280 or fig|6666666.1032887.peg.3133

396. methionyl aminopeptidase (rxn12645_c0bf)
   H2O + gly-asn-L <=> Glycine + L-Asparagine  (c0bf)
   Genes: fig|6666666.1032887.peg.2852 or fig|6666666.1032887.peg.2639

397. Taurodeoxycholate amidohydrolase (rxn03095_c0bf), EC 3.5.1.24
   Taurodeoxycholate + H2O <=> Deoxycholate + Taurine  (c0bf)
   Genes: fig|6666666.1032887.peg.2280 or fig|6666666.1032887.peg.3133

398. thiazole phosphate synthesis (rxn09310_c0bf)
   ATP + L-Tyrosine + L-Cysteine + 1-deoxy-D-xylulose5-phosphate => 4-Hydroxy-benzylalcohol + H2O + CO2 + PPi + AMP + L-Alanine + 2 H+ + 4-Methyl-5--2-phosphoethyl-thiazole  (c0bf)
   Genes: (fig|6666666.1032887.peg.3606) and (fig|6666666.1032887.peg.3999) and unknown genes

399. O-Acylcarnitine acylhydrolase (rxn06062_c0bf), EC 3.1.1.28
   O-Acylcarnitine + H2O <=> Carnitine + Carboxylic acid + H+  (c0bf)
   Genes: fig|6666666.1032887.peg.42

400. rxn07056 (rxn07056_c0bf), EC 3.5.1.1, 3.5.1.12, 3.5.1.19
   Amide + H2O <=> NH3 + Carboxylic acid  (c0bf)
   Genes: fig|6666666.1032887.peg.875

401. FACOAL160(ISO) (rxn05250_c0bf), EC 6.2.1.3
   fa6 + ATP + CoA => AMP + fa6coa + PPi  (c0bf)
   Genes: fig|6666666.1032887.peg.3897 or fig|6666666.1032887.peg.946 or fig|6666666.1032887.peg.417 or fig|6666666.1032887.peg.2932 or fig|6666666.1032887.peg.2685 or fig|6666666.1032887.peg.2211 or fig|6666666.1032887.peg.1864

402. 14-methyl-pentadecanoyl-ACP:[acyl-carrier-protein] transferase (rxn05456_c0bf), EC 2.3.1.0
   14-methyl-pentadecanoyl-ACP + CoA + 2 H+ <=> fa6coa + ACP  (c0bf)
   Genes: fig|6666666.1032887.peg.3208

403. Acyl carrier protein acetyltransferase (rxn05457_c0bf)
   Myristoyl-ACP + CoA <=> Myristoyl-CoA + ACP  (c0bf)
   Genes: fig|6666666.1032887.peg.3208

404. stearyl-ACP:[acyl-carrier-protein] transferase (rxn05459_c0bf), EC 2.3.1.3
   Octodecanoyl-ACP + CoA + H+ <=> strcoa + ACP  (c0bf)
   Genes: fig|6666666.1032887.peg.3208

405. stearoyl-1-acylglycerol-3-phosphate O-acyltransferase (rxn10213_c0bf), EC 2.3.1.51
   1-octadecanoyl-sn-glycerol 3-phosphate + strcoa + H+ => CoA + 1,2-dioctadecanoyl-sn-glycerol 3-phosphate  (c0bf)
   Genes: unknown gene

406. CDP-diacylglycerol synthetase (n-C18:0) (rxn08311_c0bf), EC 2.7.7.41
   1,2-dioctadecanoyl-sn-glycerol 3-phosphate + CTP <=> CDP-1,2-dioctadecanoylglycerol + PPi + H+  (c0bf)
   Genes: fig|6666666.1032887.peg.3338

407. Phosphatidylserine syntase (n-C18:0) (rxn09210_c0bf), EC 2.7.8.8
   L-Serine + CDP-1,2-dioctadecanoylglycerol => CMP + 2 H+ + phosphatidylserine dioctadecanoyl  (c0bf)
   Genes: fig|6666666.1032887.peg.670

408. Phosphatidylserine decarboxylase (n-C18:0) (rxn09202_c0bf), EC 4.1.1.65
   phosphatidylserine dioctadecanoyl + 2 H+ <=> phosphatidylethanolamine dioctadecanoyl + CO2  (c0bf)
   Genes: fig|6666666.1032887.peg.669

409. Phosphatidylglycerol synthase (n-C18:0) (rxn09113_c0bf), EC 2.7.8.5
   Glycerol-3-phosphate + CDP-1,2-dioctadecanoylglycerol <=> Phosphatidylglycerophosphate dioctadecanoyl + CMP  (c0bf)
   Genes: fig|6666666.1032887.peg.1294

410. phosphatidylglycerol phosphate phosphatase (n-C18:0) (rxn09106_c0bf), EC 3.1.3.27
   H2O + Phosphatidylglycerophosphate dioctadecanoyl => Phosphate + H+ + Phosphatidylglycerol dioctadecanoyl  (c0bf)
   Genes: unknown gene

411. stearoyl-cardiolipin synthase (rxn10336_c0bf)
   2 Phosphatidylglycerol dioctadecanoyl => Stearoylcardiolipin (B. subtilis) + Glycerol  (c0bf)
   Genes: unknown gene

412. diacylglycerol kinase (n-C18:0) (rxn08299_c0bf), EC 2.7.1.107
   1,2-Diacyl-sn-glycerol dioctadecanoyl + ATP <=> ADP + 1,2-dioctadecanoyl-sn-glycerol 3-phosphate  (c0bf)
   Genes: fig|6666666.1032887.peg.1693

413. 13-methyl-tetra-decanoyl-ACP:[acyl-carrier-protein] transferase (rxn05453_c0bf), EC 2.3.1.0
   CoA + 2 H+ + 13-methyl-tetra-decanoyl-ACP <=> fa3coa + ACP  (c0bf)
   Genes: fig|6666666.1032887.peg.3208

414. 2-methylbutanoyl-CoA:[acyl-carrier-protein] transferase (rxn05358_c0bf), EC 2.3.1.0
   2-Methylbutyryl-CoA + ACP <=> 2-methylbutyryl-ACP + CoA + H+  (c0bf)
   Genes: fig|6666666.1032887.peg.3208

415. 4-methyl-3-oxo-hexanoyl-ACP:malonyl-[acyl-carrier-protein] C-acyltransferase (decarboxylating) (rxn05359_c0bf), EC 2.3.1.0
   Malonyl-acyl-carrierprotein- + 2-methylbutyryl-ACP => 4-methyl-3-oxo-hexanoyl-ACP + CO2 + ACP  (c0bf)
   Genes: (fig|6666666.1032887.peg.3206) and (fig|6666666.1032887.peg.3210)

416. 2-methylpropionyl-CoA:[acyl-carrier-protein] transferase (rxn05408_c0bf), EC 2.3.1.0
   Isobutyryl-CoA + ACP <=> isobutyryl-ACP + CoA + H+  (c0bf)
   Genes: fig|6666666.1032887.peg.3208

417. 2-methylpropionyl-ACP:malonyl-[acyl-carrier-protein] C-acyltransferase (decarboxylating) (rxn05409_c0bf), EC 2.3.1.0
   Malonyl-acyl-carrierprotein- + isobutyryl-ACP => 4-methyl-3-oxo-pentanoyl-ACP + CO2 + ACP  (c0bf)
   Genes: (fig|6666666.1032887.peg.3210) and (fig|6666666.1032887.peg.3206)

418. 14-methyl-hexa-decanoyl-ACP:[acyl-carrier-protein] transferase (rxn05452_c0bf), EC 2.3.1.0
   14-methyl-hexa-decanoyl-ACP + CoA + 2 H+ <=> fa12coa + ACP  (c0bf)
   Genes: fig|6666666.1032887.peg.3208

419. anteisoheptadecanoyl-1-acylglycerol-3-phosphate O-acyltransferase (rxn10215_c0bf), EC 2.3.1.51
   1-anteisoheptadecanoyl-sn-glycerol 3-phosphate + fa12coa => H+ + CoA + 1,2-dianteisoheptadecanoyl-sn-glycerol 3-phosphate  (c0bf)
   Genes: unknown gene

420. anteisoheptadecanoyl-Diacylglycerol kinase (rxn10254_c0bf), EC 2.7.1.107
   1,2-Dianteisoheptadecanoyl-sn-glycerol + ATP <=> 1,2-dianteisoheptadecanoyl-sn-glycerol 3-phosphate + ADP  (c0bf)
   Genes: fig|6666666.1032887.peg.1693

421. anteisoheptadecanoyl-phosphatidate cytidylyltransferase (rxn10221_c0bf), EC 2.7.7.41
   CTP + 1,2-dianteisoheptadecanoyl-sn-glycerol 3-phosphate <=> PPi + H+ + CDP-1,2-dianteisoheptadecanoylglycerol  (c0bf)
   Genes: fig|6666666.1032887.peg.3338

422. anteisoheptadecanoyl-CDPdiacylglycerol-serine O-phosphatidyltransferase (rxn10227_c0bf), EC 2.7.8.8
   CDP-1,2-dianteisoheptadecanoylglycerol + L-Serine => Dianteisoheptadecanoylphosphatidylserine + CMP + 2 H+  (c0bf)
   Genes: fig|6666666.1032887.peg.670

423. anteisoheptadecanoyl-phosphatidylserine decarboxylase (rxn10233_c0bf), EC 4.1.1.65
   2 H+ + Dianteisoheptadecanoylphosphatidylserine <=> Dianteisoheptadecanoylphosphatidylethanolamine + CO2  (c0bf)
   Genes: fig|6666666.1032887.peg.669

424. anteisoheptadecanoyl-CDPdiacylglycerol:sn-glycerol-3-phosphate 3-phosphatidyltransferase (rxn10260_c0bf), EC 2.7.8.5
   Glycerol-3-phosphate + CDP-1,2-dianteisoheptadecanoylglycerol <=> Dianteisoheptadecanoylphosphatidylglycerophosphate + CMP  (c0bf)
   Genes: fig|6666666.1032887.peg.1294

425. anteisoheptadecanoyl-Phosphatidylglycerophosphate phosphohydrolase (rxn10266_c0bf), EC 3.1.3.27
   H2O + Dianteisoheptadecanoylphosphatidylglycerophosphate => H+ + Dianteisoheptadecanoylphosphatidylglycerol + Phosphate  (c0bf)
   Genes: unknown gene

426. anteisoheptadecanoyl-cardiolipin synthase (rxn10338_c0bf)
   2 Dianteisoheptadecanoylphosphatidylglycerol => Anteisoheptadecanoylcardiolipin (B. subtilis) + Glycerol  (c0bf)
   Genes: unknown gene

427. anteisoheptadecanoyl-glycerol-3-phosphate O-acyltransferase (rxn10206_c0bf), EC 2.3.1.15
   fa12coa + Glycerol-3-phosphate => CoA + 1-anteisoheptadecanoyl-sn-glycerol 3-phosphate  (c0bf)
   Genes: unknown gene

428. 12-methyl-tetra-decanoyl-ACP:[acyl-carrier-protein] transferase (rxn05451_c0bf), EC 2.3.1.0
   12-methyl-tetra-decanoyl-ACP + CoA + 2 H+ <=> fa4coa + ACP  (c0bf)
   Genes: fig|6666666.1032887.peg.3208

429. 12-methyl-tridecanoyl-ACP:[acyl-carrier-protein] transferase (rxn05455_c0bf), EC 2.3.1.0
   CoA + 2 H+ + 12-methyl-tridecanoyl-ACP <=> fa1coa + ACP  (c0bf)
   Genes: fig|6666666.1032887.peg.3208

430. 15-methyl-hexa-decanoyl-ACP:[acyl-carrier-protein] transferase (rxn05454_c0bf), EC 2.3.1.0
   15-methyl-hexa-decanoyl-ACP + CoA + 2 H+ <=> fa11coa + ACP  (c0bf)
   Genes: fig|6666666.1032887.peg.3208

431. isoheptadecanoyl-glycerol-3-phosphate O-acyltransferase (rxn10205_c0bf), EC 2.3.1.15
   fa11coa + Glycerol-3-phosphate => 1-isoheptadecanoyl-sn-glycerol 3-phosphate + CoA  (c0bf)
   Genes: unknown gene

432. isoheptadecanoyl-1-acylglycerol-3-phosphate O-acyltransferase (rxn10214_c0bf), EC 2.3.1.51
   fa11coa + 1-isoheptadecanoyl-sn-glycerol 3-phosphate => 1,2-diisoheptadecanoyl-sn-glycerol 3-phosphate + CoA + H+  (c0bf)
   Genes: unknown gene

433. isoheptadecanoyl-Diacylglycerol kinase (rxn10253_c0bf), EC 2.7.1.107
   1,2-Diisoheptadecanoyl-sn-glycerol + ATP <=> 1,2-diisoheptadecanoyl-sn-glycerol 3-phosphate + ADP  (c0bf)
   Genes: fig|6666666.1032887.peg.1693

434. isoheptadecanoyl-phosphatidate cytidylyltransferase (rxn10220_c0bf), EC 2.7.7.41
   CTP + 1,2-diisoheptadecanoyl-sn-glycerol 3-phosphate <=> PPi + H+ + CDP-1,2-diisoheptadecanoylglycerol  (c0bf)
   Genes: fig|6666666.1032887.peg.3338

435. isoheptadecanoyl-CDPdiacylglycerol-serine O-phosphatidyltransferase (rxn10226_c0bf), EC 2.7.8.8
   CDP-1,2-diisoheptadecanoylglycerol + L-Serine => Diisoheptadecanoylphosphatidylserine + CMP + 2 H+  (c0bf)
   Genes: fig|6666666.1032887.peg.670

436. isoheptadecanoyl-phosphatidylserine decarboxylase (rxn10232_c0bf), EC 4.1.1.65
   2 H+ + Diisoheptadecanoylphosphatidylserine <=> Diisoheptadecanoylphosphatidylethanolamine + CO2  (c0bf)
   Genes: fig|6666666.1032887.peg.669

437. isoheptadecanoyl-CDPdiacylglycerol:sn-glycerol-3-phosphate 3-phosphatidyltransferase (rxn10259_c0bf), EC 2.7.8.5
   Glycerol-3-phosphate + CDP-1,2-diisoheptadecanoylglycerol <=> Diisoheptadecanoylphosphatidylglycerophosphate + CMP  (c0bf)
   Genes: fig|6666666.1032887.peg.1294

438. isoheptadecanoyl-Phosphatidylglycerophosphate phosphohydrolase (rxn10265_c0bf), EC 3.1.3.27
   H2O + Diisoheptadecanoylphosphatidylglycerophosphate => Diisoheptadecanoylphosphatidylglycerol + Phosphate + H+  (c0bf)
   Genes: unknown gene

439. isoheptadecanoyl-cardiolipin synthase (rxn10337_c0bf)
   2 Diisoheptadecanoylphosphatidylglycerol => Isoheptadecanoylcardiolipin (B. subtilis) + Glycerol  (c0bf)
   Genes: unknown gene

440. 3-methylbutanoyl-CoA:[acyl-carrier-protein] transferase (rxn05383_c0bf), EC 2.3.1.0
   Isovaleryl-CoA + ACP <=> CoA + H+ + isovaleryl-ACP  (c0bf)
   Genes: fig|6666666.1032887.peg.3208

441. 3-methylbutanoyl-ACP:malonyl-[acyl-carrier-protein] C-acyltransferase (decarboxylating) (rxn05384_c0bf), EC 2.3.1.0
   isovaleryl-ACP + Malonyl-acyl-carrierprotein- => 5-methyl-3-oxo-hexanoyl-ACP + CO2 + ACP  (c0bf)
   Genes: (fig|6666666.1032887.peg.3206) and (fig|6666666.1032887.peg.3210)

442. 5-methyl-3-oxo-hexanoyl-ACP:NADP+ oxidoreductase (rxn05385_c0bf), EC 1.1.1.0
   H+ + 5-methyl-3-oxo-hexanoyl-ACP + NADPH => NADP + 5-methyl-3-hydroxy-hexanoyl-ACP  (c0bf)
   Genes: unknown gene

443. 5-methyl-3-hydroxy-hexanoyl-ACP hydro-lyase (rxn05386_c0bf), EC 4.2.1.0
   5-methyl-3-hydroxy-hexanoyl-ACP => 5-methyl-trans-hex-2-enoyl-ACP + H2O  (c0bf)
   Genes: unknown gene

444. 5-methyl-trans-hex-2-enoyl-ACP:NADP+ oxidoreductase (A-specific) (rxn05387_c0bf), EC 1.3.1.0
   NADPH + H+ + 5-methyl-trans-hex-2-enoyl-ACP => 5-methyl-hexanoyl-ACP + NADP  (c0bf)
   Genes: unknown gene

445. 5-methyl-hexanoyl-ACP:malonyl-[acyl-carrier-protein] C-acyltransferase (decarboxylating) (rxn05388_c0bf), EC 2.3.1.0
   5-methyl-hexanoyl-ACP + Malonyl-acyl-carrierprotein- => 7-methyl-3-oxo-octanoyl-ACP + CO2 + ACP  (c0bf)
   Genes: (fig|6666666.1032887.peg.3210) and (fig|6666666.1032887.peg.3206)

446. 7-methyl-3-oxo-octanoyl-ACP:NADP+ oxidoreductase (rxn05389_c0bf), EC 1.1.1.0
   H+ + NADPH + 7-methyl-3-oxo-octanoyl-ACP => 7-methyl-3-hydroxy-octanoyl-ACP + NADP  (c0bf)
   Genes: unknown gene

447. 7-methyl-3-hydroxy-octanoyl-ACP hydro-lyase (rxn05390_c0bf), EC 4.2.1.0
   7-methyl-3-hydroxy-octanoyl-ACP => 7-methyl-trans-oct-2-enoyl-ACP + H2O  (c0bf)
   Genes: unknown gene

448. 7-methyl-trans-oct-2-enoyl-ACP:NADP+ oxidoreductase (A-specific) (rxn05391_c0bf), EC 1.3.1.0
   7-methyl-trans-oct-2-enoyl-ACP + H+ + NADPH => NADP + 7-methyl-octanoyl-ACP  (c0bf)
   Genes: unknown gene

449. 7-methyl-octanoyl-ACP:malonyl-[acyl-carrier-protein] C-acyltransferase (decarboxylating) (rxn05392_c0bf), EC 2.3.1.0
   Malonyl-acyl-carrierprotein- + 7-methyl-octanoyl-ACP => 9-methyl-3-oxo-decanoyl-ACP + CO2 + ACP  (c0bf)
   Genes: (fig|6666666.1032887.peg.3206) and (fig|6666666.1032887.peg.3210)

450. 9-methyl-3-oxo-decanoyl-ACP:NADP+ oxidoreductase (rxn05393_c0bf), EC 1.1.1.0
   9-methyl-3-oxo-decanoyl-ACP + NADPH + H+ => 9-methyl-3-hydroxy-decanoyl-ACP + NADP  (c0bf)
   Genes: unknown gene

451. 9-methyl-3-hydroxy-decanoyl-ACP hydro-lyase (rxn05394_c0bf), EC 4.2.1.0
   9-methyl-3-hydroxy-decanoyl-ACP => H2O + 9-methyl-trans-dec-2-enoyl-ACP  (c0bf)
   Genes: unknown gene

452. 9-methyl-trans-dec-2-enoyl-ACP:NAD+ oxidoreductase (A-specific) (rxn05441_c0bf), EC 1.3.1.0
   9-methyl-trans-dec-2-enoyl-ACP + NADH + H+ => NAD + 9-methyl-decanoyl-ACP  (c0bf)
   Genes: unknown gene

453. 9-methyl-decanoyl-ACP:malonyl-[acyl-carrier-protein] C-acyltransferase (decarboxylating) (rxn05396_c0bf), EC 2.3.1.0
   9-methyl-decanoyl-ACP + Malonyl-acyl-carrierprotein- => 11-methyl-3-oxo-dodecanoyl-ACP + CO2 + ACP  (c0bf)
   Genes: (fig|6666666.1032887.peg.3206) and (fig|6666666.1032887.peg.3210)

454. 11-methyl-3-oxo-dodecanoyl-ACP:NADP+ oxidoreductase (rxn05397_c0bf), EC 1.1.1.0
   11-methyl-3-oxo-dodecanoyl-ACP + NADPH + H+ => 11-methyl-3-hydroxy-dodecanoyl-ACP + NADP  (c0bf)
   Genes: unknown gene

455. 11-methyl-3-hydroxy-dodecanoyl-ACP hydro-lyase (rxn05398_c0bf), EC 4.2.1.0
   11-methyl-3-hydroxy-dodecanoyl-ACP => 11-methyl-trans-dodec-2-enoyl-ACP + H2O  (c0bf)
   Genes: unknown gene

456. 11-methyl-trans-dodec-2-enoyl-ACP:NAD+ oxidoreductase (A-specific) (rxn05442_c0bf), EC 1.3.1.0
   11-methyl-trans-dodec-2-enoyl-ACP + H+ + NADH => 11-methyl-dodecanoyl-ACP + NAD  (c0bf)
   Genes: unknown gene

457. 11-methyl-dodecanoyl-ACP:malonyl-[acyl-carrier-protein] C-acyltransferase (decarboxylating) (rxn05400_c0bf), EC 2.3.1.0
   11-methyl-dodecanoyl-ACP + Malonyl-acyl-carrierprotein- => 13-methyl-3-oxo-tetra-decanoyl-ACP + CO2 + ACP  (c0bf)
   Genes: (fig|6666666.1032887.peg.3210) and (fig|6666666.1032887.peg.3206)

458. 13-methyl-3-oxo-tetra-decanoyl-ACP:NADP+ oxidoreductase (rxn05401_c0bf), EC 1.1.1.0
   13-methyl-3-oxo-tetra-decanoyl-ACP + NADPH + H+ => 13-methyl-3-hydroxy-tetra-decanoyl-ACP + NADP  (c0bf)
   Genes: unknown gene

459. 13-methyl-3-hydroxy-tetra-decanoyl-ACP hydro-lyase (rxn05402_c0bf), EC 4.2.1.0
   13-methyl-3-hydroxy-tetra-decanoyl-ACP => 13-methyl-trans-tetra-dec-2-enoyl-ACP + H2O  (c0bf)
   Genes: unknown gene

460. 13-methyl-trans-tetra-dec-2-enoyl-ACP:NAD+ oxidoreductase (A-specific) (rxn05443_c0bf), EC 1.3.1.0
   13-methyl-trans-tetra-dec-2-enoyl-ACP + H+ + NADH => NAD + 13-methyl-tetra-decanoyl-ACP  (c0bf)
   Genes: unknown gene

461. 13-methyl-tetra-decanoyl-ACP:malonyl-[acyl-carrier-protein] C-acyltransferase (decarboxylating) (rxn05404_c0bf), EC 2.3.1.0
   13-methyl-tetra-decanoyl-ACP + Malonyl-acyl-carrierprotein- => 15-methyl-3-oxo-hexa-decanoyl-ACP + CO2 + ACP  (c0bf)
   Genes: (fig|6666666.1032887.peg.3206) and (fig|6666666.1032887.peg.3210)

462. 15-methyl-3-oxo-hexa-decanoyl-ACP:NADP+ oxidoreductase (rxn05405_c0bf), EC 1.1.1.0
   15-methyl-3-oxo-hexa-decanoyl-ACP + H+ + NADPH => 15-methyl-3-hydroxy-hexa-decanoyl-ACP + NADP  (c0bf)
   Genes: unknown gene

463. 15-methyl-3-hydroxy-hexa-decanoyl-ACP hydro-lyase (rxn05406_c0bf), EC 4.2.1.0
   15-methyl-3-hydroxy-hexa-decanoyl-ACP => 15-methyl-trans-hexa-dec-2-enoyl-ACP + H2O  (c0bf)
   Genes: unknown gene

464. 15-methyl-trans-hexa-dec-2-enoyl-ACP:NADP+ oxidoreductase (A-specific) (rxn05407_c0bf), EC 1.3.1.0
   NADPH + 15-methyl-trans-hexa-dec-2-enoyl-ACP + H+ => NADP + 15-methyl-hexa-decanoyl-ACP  (c0bf)
   Genes: unknown gene

465. 4-methyl-3-oxo-hexanoyl-ACP:NADP+ oxidoreductase (rxn05360_c0bf), EC 1.1.1.0
   4-methyl-3-oxo-hexanoyl-ACP + NADPH + H+ => 4-methyl-3-hydroxy-hexanoyl-ACP + NADP  (c0bf)
   Genes: unknown gene

466. 4-methyl-3-hydroxy-hexanoyl-ACP hydro-lyase (rxn05361_c0bf), EC 4.2.1.0
   4-methyl-3-hydroxy-hexanoyl-ACP => 4-methyl-trans-hex-2-enoyl-ACP + H2O  (c0bf)
   Genes: unknown gene

467. 4-methyl-trans-hex-2-enoyl-ACP:NADP+ oxidoreductase (A-specific) (rxn05362_c0bf), EC 1.3.1.0
   NADPH + H+ + 4-methyl-trans-hex-2-enoyl-ACP => 4-methyl-hexanoyl-ACP + NADP  (c0bf)
   Genes: unknown gene

468. 4-methyl-hexanoyl-ACP:malonyl-[acyl-carrier-protein] C-acyltransferase (decarboxylating) (rxn05363_c0bf), EC 2.3.1.0
   4-methyl-hexanoyl-ACP + Malonyl-acyl-carrierprotein- => 6-methyl-3-oxo-octanoyl-ACP + CO2 + ACP  (c0bf)
   Genes: (fig|6666666.1032887.peg.3206) and (fig|6666666.1032887.peg.3210)

469. 6-methyl-3-oxo-octanoyl-ACP:NADP+ oxidoreductase (rxn05364_c0bf), EC 1.1.1.0
   NADPH + 6-methyl-3-oxo-octanoyl-ACP + H+ => 6-methyl-3-hydroxy-octanoyl-ACP + NADP  (c0bf)
   Genes: unknown gene

470. 6-methyl-3-hydroxy-octanoyl-ACP hydro-lyase (rxn05365_c0bf), EC 4.2.1.0
   6-methyl-3-hydroxy-octanoyl-ACP => 6-methyl-trans-oct-2-enoyl-ACP + H2O  (c0bf)
   Genes: unknown gene

471. 6-methyl-trans-oct-2-enoyl-ACP:NAD+ oxidoreductase (A-specific) (rxn05434_c0bf), EC 1.3.1.0
   6-methyl-trans-oct-2-enoyl-ACP + H+ + NADH => NAD + 6-methyl-octanoyl-ACP  (c0bf)
   Genes: unknown gene

472. 6-methyl-octanoyl-ACP:malonyl-[acyl-carrier-protein] C-acyltransferase (decarboxylating) (rxn05367_c0bf), EC 2.3.1.0
   6-methyl-octanoyl-ACP + Malonyl-acyl-carrierprotein- => 8-methyl-3-oxo-decanoyl-ACP + CO2 + ACP  (c0bf)
   Genes: (fig|6666666.1032887.peg.3210) and (fig|6666666.1032887.peg.3206)

473. 8-methyl-3-oxo-decanoyl-ACP:NADP+ oxidoreductase (rxn05368_c0bf), EC 1.1.1.0
   8-methyl-3-oxo-decanoyl-ACP + H+ + NADPH => 8-methyl-3-hydroxy-decanoyl-ACP + NADP  (c0bf)
   Genes: unknown gene

474. 8-methyl-3-hydroxy-decanoyl-ACP hydro-lyase (rxn05369_c0bf), EC 4.2.1.0
   8-methyl-3-hydroxy-decanoyl-ACP => 8-methyl-trans-dec-2-enoyl-ACP + H2O  (c0bf)
   Genes: unknown gene

475. 8-methyl-trans-dec-2-enoyl-ACP:NAD+ oxidoreductase (A-specific) (rxn05435_c0bf), EC 1.3.1.0
   8-methyl-trans-dec-2-enoyl-ACP + H+ + NADH => NAD + 8-methyl-decanoyl-ACP  (c0bf)
   Genes: unknown gene

476. 8-methyl-decanoyl-ACP:malonyl-[acyl-carrier-protein] C-acyltransferase (decarboxylating) (rxn05371_c0bf), EC 2.3.1.0
   8-methyl-decanoyl-ACP + Malonyl-acyl-carrierprotein- => 10-methyl-3-oxo-dodecanoyl-ACP + CO2 + ACP  (c0bf)
   Genes: (fig|6666666.1032887.peg.3206) and (fig|6666666.1032887.peg.3210)

477. 10-methyl-3-oxo-dodecanoyl-ACP:NADP+ oxidoreductase (rxn05372_c0bf), EC 1.1.1.0
   H+ + 10-methyl-3-oxo-dodecanoyl-ACP + NADPH => 10-methyl-3-hydroxy-dodecanoyl-ACP + NADP  (c0bf)
   Genes: unknown gene

478. 10-methyl-3-hydroxy-dodecanoyl-ACP hydro-lyase (rxn05373_c0bf), EC 4.2.1.0
   10-methyl-3-hydroxy-dodecanoyl-ACP => H2O + 10-methyl-trans-dodec-2-enoyl-ACP  (c0bf)
   Genes: unknown gene

479. 10-methyl-trans-dodec-2-enoyl-ACP:NADP+ oxidoreductase (A-specific) (rxn05374_c0bf), EC 1.3.1.0
   10-methyl-trans-dodec-2-enoyl-ACP + NADPH + H+ => NADP + 10-methyl-dodecanoyl-ACP  (c0bf)
   Genes: unknown gene

480. 10-methyl-dodecanoyl-ACP:malonyl-[acyl-carrier-protein] C-acyltransferase (decarboxylating) (rxn05375_c0bf), EC 2.3.1.0
   10-methyl-dodecanoyl-ACP + Malonyl-acyl-carrierprotein- => 12-methyl-3-oxo-tetra-decanoyl-ACP + CO2 + ACP  (c0bf)
   Genes: (fig|6666666.1032887.peg.3206) and (fig|6666666.1032887.peg.3210)

481. 12-methyl-3-oxo-tetra-decanoyl-ACP:NADP+ oxidoreductase (rxn05376_c0bf), EC 1.1.1.0
   H+ + 12-methyl-3-oxo-tetra-decanoyl-ACP + NADPH => 12-methyl-3-hydroxy-tetra-decanoyl-ACP + NADP  (c0bf)
   Genes: unknown gene

482. 12-methyl-3-hydroxy-tetra-decanoyl-ACP hydro-lyase (rxn05377_c0bf), EC 4.2.1.0
   12-methyl-3-hydroxy-tetra-decanoyl-ACP => H2O + 12-methyl-trans-tetra-dec-2-enoyl-ACP  (c0bf)
   Genes: unknown gene

483. 12-methyl-trans-tetra-dec-2-enoyl-ACP:NAD+ oxidoreductase (A-specific) (rxn05437_c0bf), EC 1.3.1.0
   12-methyl-trans-tetra-dec-2-enoyl-ACP + H+ + NADH => NAD + 12-methyl-tetra-decanoyl-ACP  (c0bf)
   Genes: unknown gene

484. 12-methyl-tetra-decanoyl-ACP:malonyl-[acyl-carrier-protein] C-acyltransferase (decarboxylating) (rxn05379_c0bf), EC 2.3.1.0
   Malonyl-acyl-carrierprotein- + 12-methyl-tetra-decanoyl-ACP => 14-methyl-3-oxo-hexa-decanoyl-ACP + CO2 + ACP  (c0bf)
   Genes: (fig|6666666.1032887.peg.3210) and (fig|6666666.1032887.peg.3206)

485. 14-methyl-3-oxo-hexa-decanoyl-ACP:NADP+ oxidoreductase (rxn05380_c0bf), EC 1.1.1.0
   14-methyl-3-oxo-hexa-decanoyl-ACP + H+ + NADPH => 14-methyl-3-hydroxy-hexa-decanoyl-ACP + NADP  (c0bf)
   Genes: unknown gene

486. 14-methyl-3-hydroxy-hexa-decanoyl-ACP hydro-lyase (rxn05381_c0bf), EC 4.2.1.0
   14-methyl-3-hydroxy-hexa-decanoyl-ACP => 14-methyl-trans-hexa-dec-2-enoyl-ACP + H2O  (c0bf)
   Genes: unknown gene

487. 14-methyl-trans-hexa-dec-2-enoyl-ACP:NADP+ oxidoreductase (A-specific) (rxn05382_c0bf), EC 1.3.1.0
   14-methyl-trans-hexa-dec-2-enoyl-ACP + H+ + NADPH => NADP + 14-methyl-hexa-decanoyl-ACP  (c0bf)
   Genes: unknown gene